Fatty acid biosynthesis in an organism or community that the file does not name
Subsystem of model_spneumoniaeR6 (BioSystemsUM/biomeneco), a genome-scale metabolic model of an organism or community that the file does not name. It holds 38 reactions and 8 genes.

reaction | equation | compartment | EC | gene rule | PMID
(R)-3-Hydroxydodecanoyl-[acp]<=>trans-Dodec-2-enoyl-[acp]+H2O | (R)-3-Hydroxydodecanoyl-[acp] <=> H2O + trans-Dodec-2-enoyl-[acp] | inlasmic | 2.3.1.85, 2.3.1.86, 4.2.1.59 | fabZ [spr0384] | -
Dodecanoyl-[acyl-carrierprotein]+NAD+<=>trans-Dodec-2-enoyl-[acp]+NADH+H+ | Dodecanoyl-[acyl-carrier protein] + NAD+ <=> NADH + H+ + trans-Dodec-2-enoyl-[acp] | inlasmic | 1.3.1.9, 2.3.1.86 | fabK [spr0379] | -
(3R)-3-Hydroxyoctanoyl-[acyl-carrierprotein]+NADP+<=>3-Oxooctanoyl-[acp]+NADPH+H+ | (3R)-3-Hydroxyoctanoyl-[acyl-carrier protein] + NADP+ <=> 3-Oxooctanoyl-[acp] + H+ + NADPH | inlasmic | 1.1.1.100, 2.3.1.85, 2.3.1.86 | fabG [spr0381] or fabG [spr0701] or spr0710 | -
(3R)-3-Hydroxypalmitoyl-[acyl-carrierprotein]+NADP+<=>3-Oxohexadecanoyl-[acp]+NADPH+H+ | (3R)-3-Hydroxypalmitoyl-[acyl-carrier protein] + NADP+ <=> 3-Oxohexadecanoyl-[acp] + H+ + NADPH | inlasmic | 1.1.1.100, 2.3.1.85, 2.3.1.86 | fabG [spr0701] or spr0710 or fabG [spr0381] | -
(R)-3-Hydroxyhexanoyl-[acp]+NADP+<=>3-Oxohexanoyl-[acp]+NADPH+H+ | NADP+ + (R)-3-Hydroxyhexanoyl-[acp] <=> 3-Oxohexanoyl-[acp] + H+ + NADPH | inlasmic | 1.1.1.100, 2.3.1.85, 2.3.1.86 | spr0710 or fabG [spr0701] or fabG [spr0381] | -
Tetradecanoyl-[acp]+NAD+<=>trans-Tetradec-2-enoyl-[acp]+NADH+H+ | Tetradecanoyl-[acp] + NAD+ <=> NADH + H+ + trans-Tetradec-2-enoyl-[acp] | inlasmic | 1.3.1.9, 2.3.1.86 | fabK [spr0379] | -
(3R)-3-Hydroxytetradecanoyl-[acyl-carrierprotein]<=>trans-Tetradec-2-enoyl-[acp]+H2O | (3R)-3-Hydroxytetradecanoyl-[acyl-carrier protein] <=> H2O + trans-Tetradec-2-enoyl-[acp] | inlasmic | 2.3.1.85, 2.3.1.86, 4.2.1.59 | fabZ [spr0384] | -
Hexadecanoyl-[acp]+NAD+<=>trans-Hexadec-2-enoyl-[acp]+NADH+H+ | Hexadecanoyl-[acp] + NAD+ <=> NADH + H+ + trans-Hexadec-2-enoyl-[acp] | inlasmic | 1.3.1.9, 2.3.1.86 | fabK [spr0379] | -
(3R)-3-Hydroxypalmitoyl-[acyl-carrierprotein]<=>trans-Hexadec-2-enoyl-[acp]+H2O | (3R)-3-Hydroxypalmitoyl-[acyl-carrier protein] <=> H2O + trans-Hexadec-2-enoyl-[acp] | inlasmic | 2.3.1.85, 2.3.1.86, 4.2.1.59 | fabZ [spr0384] | -
Decanoyl-[acp]+NAD+<=>trans-Dec-2-enoyl-[acp]+NADH+H+ | Decanoyl-[acp] + NAD+ <=> NADH + H+ + trans-Dec-2-enoyl-[acp] | inlasmic | 1.3.1.9, 2.3.1.86 | fabK [spr0379] | -
(3R)-3-Hydroxydecanoyl-[acyl-carrierprotein]<=>trans-Dec-2-enoyl-[acp]+H2O | (3R)-3-Hydroxydecanoyl-[acyl-carrier protein] <=> H2O + trans-Dec-2-enoyl-[acp] | inlasmic | 2.3.1.85, 2.3.1.86, 4.2.1.59 | fabZ [spr0384] | -
(3R)-3-Hydroxyoctanoyl-[acyl-carrierprotein]<=>trans-Oct-2-enoyl-[acp]+H2O | (3R)-3-Hydroxyoctanoyl-[acyl-carrier protein] <=> H2O + trans-Oct-2-enoyl-[acp] | inlasmic | 2.3.1.85, 2.3.1.86, 4.2.1.59 | fabZ [spr0384] | -
Octanoyl-[acp]+NAD+<=>trans-Oct-2-enoyl-[acp]+NADH+H+ | Octanoyl-[acp] + NAD+ <=> NADH + H+ + trans-Oct-2-enoyl-[acp] | inlasmic | 1.3.1.9, 2.3.1.86 | fabK [spr0379] | -
Butyryl-[acp]+NAD+<=>But-2-enoyl-[acyl-carrierprotein]+NADH+H+ | Butyryl-[acp] + NAD+ <=> NADH + H+ + But-2-enoyl-[acyl-carrier protein] | inlasmic | 1.3.1.9, 2.3.1.86 | fabK [spr0379] | -
(3R)-3-Hydroxybutanoyl-[acyl-carrierprotein]<=>But-2-enoyl-[acyl-carrierprotein]+H2O | (3R)-3-Hydroxybutanoyl-[acyl-carrier protein] <=> H2O + But-2-enoyl-[acyl-carrier protein] | inlasmic | 4.2.1.59 | fabZ [spr0384] | -
(3R)-3-Hydroxydecanoyl-[acyl-carrierprotein]+NADP+<=>3-Oxodecanoyl-[acp]+NADPH+H+ | NADP+ + (3R)-3-Hydroxydecanoyl-[acyl-carrier protein] <=> H+ + NADPH + 3-Oxodecanoyl-[acp] | inlasmic | 1.1.1.100, 2.3.1.85, 2.3.1.86 | spr0710 or fabG [spr0701] or fabG [spr0381] | -
(R)-3-Hydroxydodecanoyl-[acp]+NADP+<=>3-Oxododecanoyl-[acp]+NADPH+H+ | NADP+ + (R)-3-Hydroxydodecanoyl-[acp] <=> H+ + 3-Oxododecanoyl-[acp] + NADPH | inlasmic | 1.1.1.100, 2.3.1.85, 2.3.1.86 | fabG [spr0701] or spr0710 or fabG [spr0381] | -
Hexanoyl-[acp]+NAD+<=>trans-Hex-2-enoyl-[acp]+NADH+H+ | Hexanoyl-[acp] + NAD+ <=> NADH + H+ + trans-Hex-2-enoyl-[acp] | inlasmic | 1.3.1.9, 2.3.1.86 | fabK [spr0379] | -
(R)-3-Hydroxyhexanoyl-[acp]<=>trans-Hex-2-enoyl-[acp]+H2O | (R)-3-Hydroxyhexanoyl-[acp] <=> H2O + trans-Hex-2-enoyl-[acp] | inlasmic | 2.3.1.85, 2.3.1.86, 4.2.1.59 | fabZ [spr0384] | -
(3R)-3-Hydroxytetradecanoyl-[acyl-carrierprotein]+NADP+<=>3-Oxotetradecanoyl-[acp]+NADPH+H+ | NADP+ + (3R)-3-Hydroxytetradecanoyl-[acyl-carrier protein] <=> H+ + 3-Oxotetradecanoyl-[acp] + NADPH | inlasmic | 1.1.1.100, 2.3.1.85, 2.3.1.86 | spr0710 or fabG [spr0381] or fabG [spr0701] | -
(3R)-3-Hydroxybutanoyl-[acyl-carrierprotein]+NADP+<=>Acetoacetyl-[acp]+NADPH+H+ | NADP+ + (3R)-3-Hydroxybutanoyl-[acyl-carrier protein] <=> H+ + Acetoacetyl-[acp] + NADPH | inlasmic | 1.1.1.100, 2.3.1.85, 2.3.1.86 | fabG [spr0701] | -
Hexadecanoyl-[acp]+H2O=>Acyl-carrierprotein+Hexadecanoicacid | H2O + Hexadecanoyl-[acp] => Acyl-carrier protein + Hexadecanoic acid | inlasmic | 2.3.1.85, 3.1.2.14 | spr1265 | -
Acetyl-CoA+Acyl-carrierprotein=>CoA+Acetyl-[acyl-carrierprotein] | Acetyl-CoA + Acyl-carrier protein => Acetyl-[acyl-carrier protein] + CoA | inlasmic | 2.3.1.180, 2.3.1.85, 2.3.1.86 | fabH [spr0377] | -
Acetyl-[acyl-carrierprotein]+Malonyl-[acyl-carrierprotein]=>Acetoacetyl-[acp]+CO2+Acyl-carrierprotein | Acetyl-[acyl-carrier protein] + Malonyl-[acyl-carrier protein] => Acyl-carrier protein + Acetoacetyl-[acp] + CO2 | inlasmic | 2.3.1.179, 2.3.1.180, 2.3.1.41, 2.3.1.85, 2.3.1.86 | fabH [spr0377] | -
Malonyl-CoA+Acyl-carrierprotein=>CoA+Malonyl-[acyl-carrierprotein] | Acyl-carrier protein + Malonyl-CoA => CoA + Malonyl-[acyl-carrier protein] | inlasmic | 2.3.1.39, 2.3.1.85, 2.3.1.86 | fabD [spr0380] | -
Decanoyl-[acp]+Malonyl-[acyl-carrierprotein]=>3-Oxododecanoyl-[acp]+CO2+Acyl-carrierprotein | Malonyl-[acyl-carrier protein] + Decanoyl-[acp] => Acyl-carrier protein + 3-Oxododecanoyl-[acp] + CO2 | inlasmic | 2.3.1.179, 2.3.1.180, 2.3.1.41, 2.3.1.85, 2.3.1.86 | fabH [spr0377] or fabF [spr0382] | -
Dodecanoyl-[acyl-carrierprotein]+Malonyl-[acyl-carrierprotein]=>3-Oxotetradecanoyl-[acp]+CO2+Acyl-carrierprotein | Dodecanoyl-[acyl-carrier protein] + Malonyl-[acyl-carrier protein] => 3-Oxotetradecanoyl-[acp] + Acyl-carrier protein + CO2 | inlasmic | 2.3.1.179, 2.3.1.180, 2.3.1.41, 2.3.1.85, 2.3.1.86 | fabF [spr0382] or fabH [spr0377] | -
Hexanoyl-[acp]+Malonyl-[acyl-carrierprotein]=>3-Oxooctanoyl-[acp]+CO2+Acyl-carrierprotein | Hexanoyl-[acp] + Malonyl-[acyl-carrier protein] => 3-Oxooctanoyl-[acp] + Acyl-carrier protein + CO2 | inlasmic | 2.3.1.179, 2.3.1.180, 2.3.1.41, 2.3.1.85, 2.3.1.86 | fabF [spr0382] or fabH [spr0377] | -
Tetradecanoyl-[acp]+Malonyl-[acyl-carrierprotein]=>3-Oxohexadecanoyl-[acp]+CO2+Acyl-carrierprotein | Tetradecanoyl-[acp] + Malonyl-[acyl-carrier protein] => 3-Oxohexadecanoyl-[acp] + Acyl-carrier protein + CO2 | inlasmic | 2.3.1.179, 2.3.1.180, 2.3.1.41, 2.3.1.85, 2.3.1.86 | fabH [spr0377] or fabF [spr0382] | -
Octanoyl-[acp]+Malonyl-[acyl-carrierprotein]=>3-Oxodecanoyl-[acp]+CO2+Acyl-carrierprotein | Octanoyl-[acp] + Malonyl-[acyl-carrier protein] => Acyl-carrier protein + CO2 + 3-Oxodecanoyl-[acp] | inlasmic | 2.3.1.179, 2.3.1.180, 2.3.1.41, 2.3.1.85, 2.3.1.86 | fabH [spr0377] or fabF [spr0382] | -
Butyryl-[acp]+Malonyl-[acyl-carrierprotein]=>3-Oxohexanoyl-[acp]+CO2+Acyl-carrierprotein | Malonyl-[acyl-carrier protein] + Butyryl-[acp] => 3-Oxohexanoyl-[acp] + Acyl-carrier protein + CO2 | inlasmic | 2.3.1.179, 2.3.1.180, 2.3.1.41, 2.3.1.85, 2.3.1.86 | fabH [spr0377] or fabF [spr0382] | -
Hexadecanoyl-[acp]+Malonyl-[acyl-carrierprotein]=>3-Oxostearoyl-[acp]+Acyl-carrierprotein+CO2 | Hexadecanoyl-[acp] + Malonyl-[acyl-carrier protein] => Acyl-carrier protein + CO2 + 3-Oxostearoyl-[acp] | inlasmic | 2.3.1.179, 2.3.1.199, 2.3.1.41 | fabF [spr0382] | -
3-Oxostearoyl-[acp]+NADPH+H+<=>3-Hydroxyoctadecanoyl-[acp]+NADP+ | H+ + NADPH + 3-Oxostearoyl-[acp] <=> NADP+ + 3-Hydroxyoctadecanoyl-[acp] | inlasmic | 1.1.1.100 | spr0710 or fabG [spr0381] or fabG [spr0701] | -
3-Hydroxyoctadecanoyl-[acp]<=>(2E)-Octadecenoyl-[acp]+H2O | 3-Hydroxyoctadecanoyl-[acp] <=> H2O + (2E)-Octadecenoyl-[acp] | inlasmic | 4.2.1.134 | - | -
(2E)-Octadecenoyl-[acp]+NADH+H+<=>Octadecanoyl-[acyl-carrierprotein]+NAD+ | NADH + (2E)-Octadecenoyl-[acp] + H+ <=> Octadecanoyl-[acyl-carrier protein] + NAD+ | inlasmic | 1.3.1.93 | - | -
Tetradecanoyl-[acp]+H2O=>Acyl-carrierprotein+Tetradecanoicacid | H2O + Tetradecanoyl-[acp] => Acyl-carrier protein + Tetradecanoic acid | inlasmic | 3.1.2.14 | spr1265 | -
Dodecanoyl-[acyl-carrierprotein]+H2O=>Acyl-carrierprotein+Dodecanoicacid | H2O + Dodecanoyl-[acyl-carrier protein] => Acyl-carrier protein + Dodecanoic acid | inlasmic | 3.1.2.14, 3.1.2.21 | spr1265 | -
1Acyl-ACP+500H20=>1Fattyacid+500ACP | H2O + Acyl-[acyl-carrier protein] => Acyl-carrier protein + Fatty acid | inlasmic | - | - | -